Gordonibacter_pamelaeae_7_10_1_bT_DSM_19378 (opencobra/cobratoolbox): Arginine and Proline Metabolism
Organism: Gordonibacter pamelaeae
15 reactions and 18 genes.

1. acetylornithine transaminase (ACOTA), EC 2.6.1.11
   2-Oxoglutarate + N(2)-acetyl-L-ornithine <-> L-glutamate(1-) + 2-acetamido-5-oxopentanoate  (cytosol)
   Genes: 657308.3.peg.301 or 657308.3.peg.380

2. glutamate 5-kinase (GLU5K), EC 2.7.2.11
   L-glutamate(1-) + ATP -> ADP + L-Glutamate 5-phosphate  (cytosol)
   Genes: 657308.3.peg.2482

3. Glutamate-5-semialdehyde dehydrogenase, reversible (G5SDr)
   H+ + NADPH + L-Glutamate 5-phosphate <-> NADP+ + phosphate + L-Glutamate 5-semialdehyde  (cytosol)
   Genes: 657308.3.peg.2989

4. ornithine transacetylase (ORNTAC), EC 2.3.1.35
   L-glutamate(1-) + N(2)-acetyl-L-ornithine <-> N-acetyl-L-glutamate(2-) + Ornithine  (cytosol)
   Genes: 657308.3.peg.382 or 657308.3.peg.750

5. acetylglutamate kinase (ACGK), EC 2.7.2.8
   ATP + N-acetyl-L-glutamate(2-) -> ADP + N-acetyl-L-gamma-glutamyl phosphate(3-)  (cytosol)
   Genes: 657308.3.peg.381

6. ornithine transaminase (ORNTA), EC 2.6.1.13
   2-Oxoglutarate + Ornithine -> L-glutamate(1-) + L-Glutamate 5-semialdehyde  (cytosol)

7. Agmantine deiminase (AGMD)
   H2O + agmatinium(2+) -> Ammonium + N-Carbamoylputrescine  (cytosol)
   Genes: 657308.3.peg.385

8. allophanate hydrolase (ALPHNH), EC 3.5.1.54
   3 H+ + H2O + Allophanate -> 2 CO2 + 2 Ammonium  (cytosol)
   Genes: 657308.3.peg.2072 and 657308.3.peg.2073

9. Arginine deiminase (ARGDA)
   H2O + L-argininium(1+) -> Ammonium + L-citrulline  (cytosol)
   Genes: 657308.3.peg.2082 or 657308.3.peg.2827

10. Carbamate kinase (CBMK)
   CO2 + ATP + Ammonium -> 2 H+ + ADP + Carbamoyl phosphate  (cytosol)
   Genes: 657308.3.peg.2825

11. N-acetylornithine carbamoyltransferase (ACOCT)
   Carbamoyl phosphate + N(2)-acetyl-L-ornithine -> phosphate + N-Acetyl-L-citrulline  (cytosol)
   Genes: 657308.3.peg.2826

12. L-erythro-4-Hydroxyglutamate:2-oxoglutarate aminotransferase (EHGLAT), EC 2.6.1.23
   2-Oxoglutarate + erythro-4-hydroxy-L-glutamate(1-) -> L-glutamate(1-) + 4-hydroxy-2-oxoglutarate(2-)  (cytosol)
   Genes: 657308.3.peg.1775 or 657308.3.peg.2067

13. 5-methylthioribose-1-phosphate isomerase (MTRI), EC 5.3.1.23
   5-Methylthio-5-deoxy-D-ribose 1-phosphate <-> 5-Methylthio-5-deoxy-D-ribulose 1-phosphate  (cytosol)
   Genes: 657308.3.peg.138

14. L-ProlineNADP+ 5-oxidoreductase (P5CRyr)
   NADP+ + L-proline <-> 2 H+ + NADPH + 1-Pyrroline-5-carboxylate  (cytosol)

15. proline racemase (PROLR)
   L-proline <-> D-proline  (cytosol)
   Genes: 657308.3.peg.998

Genes: 657308.3.peg.381, 657308.3.peg.2826, 657308.3.peg.301, 657308.3.peg.380, 657308.3.peg.385, 657308.3.peg.2072, 657308.3.peg.2073, 657308.3.peg.2082, 657308.3.peg.2827, 657308.3.peg.2825, 657308.3.peg.1775, 657308.3.peg.2067, 657308.3.peg.2989, 657308.3.peg.2482, 657308.3.peg.138, 657308.3.peg.382, 657308.3.peg.750, 657308.3.peg.998